One subsystem of iRH830_blood.smbl (St659/SodalisFBAEvolution), a genome-scale metabolic model of an organism or community that the file does not name: 19 reactions.
The model file names no subsystems; reactions are grouped by the subsystem or pathway that their identifiers have in BiGG, VMH, KEGG or MetaCyc, so a group may be only a fragment of its pathway.

1. 3-deoxy-D-arabino-heptulosonate 7-phosphate synthetase, EC 2.5.1.54
   D-Erythrose 4-phosphate + H2O + Phosphoenolpyruvate -> 2-Dehydro-3-deoxy-D-arabino-heptonate 7-phosphate + Phosphate  (cytosol)
   Rhea http://identifiers.org/rhea/14720

2. 3-dehydroquinate synthase, EC 4.2.3.4
   2-Dehydro-3-deoxy-D-arabino-heptonate 7-phosphate -> 3-Dehydroquinate + Phosphate  (cytosol)
   Rhea http://identifiers.org/rhea/21971

3. 3-dehydroquinate dehydratase, irreversible, EC 4.2.1.10
   3-Dehydroquinate <-> 3-Dehydroshikimate + H2O  (cytosol)
   Rhea http://identifiers.org/rhea/21099

4. Shikimate dehydrogenase, EC 1.1.1.25, 1.1.1.282
   3-Dehydroshikimate + H+ + NADPH <-> NADP+ + Shikimate  (cytosol)
   Rhea http://identifiers.org/rhea/17739

5. Shikimate kinase, EC 2.7.1.71
   ATP C10H12N5O13P3 + Shikimate -> ADP C10H12N5O10P2 + H+ + Shikimate 5-phosphate  (cytosol)
   Rhea http://identifiers.org/rhea/13122

6. 3-phosphoshikimate 1-carboxyvinyltransferase, EC 2.5.1.19
   Phosphoenolpyruvate + Shikimate 5-phosphate <-> 5-O-(1-Carboxyvinyl)-3-phosphoshikimate + Phosphate  (cytosol)
   Rhea http://identifiers.org/rhea/21259

7. Chorismate synthase, EC 4.2.3.5
   5-O-(1-Carboxyvinyl)-3-phosphoshikimate -> Chorismate + Phosphate  (cytosol)
   Rhea http://identifiers.org/rhea/21023

8. Anthranilate synthase, EC 4.1.3.27
   Chorismate + L-Glutamine -> Anthranilate + L-Glutamate + H+ + Pyruvate  (cytosol)
   Rhea http://identifiers.org/rhea/21735

9. Anthranilate phosphoribosyltransferase, EC 2.4.2.18
   Anthranilate + 5-Phospho-alpha-D-ribose 1-diphosphate -> Diphosphate + N-(5-Phospho-D-ribosyl)anthranilate  (cytosol)
   Rhea http://identifiers.org/rhea/11771

10. Phosphoribosylanthranilate isomerase (irreversible), EC 5.3.1.24
   N-(5-Phospho-D-ribosyl)anthranilate -> 1-(2-Carboxyphenylamino)-1-deoxy-D-ribulose 5-phosphate  (cytosol)
   Rhea http://identifiers.org/rhea/21541

11. Indole-3-glycerol-phosphate synthase, EC 4.1.1.48
   1-(2-Carboxyphenylamino)-1-deoxy-D-ribulose 5-phosphate + H+ -> C'-(3-Indolyl)-glycerol 3-phosphate + CO2 + H2O  (cytosol)
   Rhea http://identifiers.org/rhea/23479

12. Tryptophan synthase (indoleglycerol phosphate), EC 4.2.1.20
   C'-(3-Indolyl)-glycerol 3-phosphate + L-Serine -> Glyceraldehyde 3-phosphate + H2O + L-Tryptophan  (cytosol)
   Rhea http://identifiers.org/rhea/10535

13. Tryptophan synthase (indoleglycerol phosphate), EC 4.1.2.8, 4.2.1.20
   C'-(3-Indolyl)-glycerol 3-phosphate -> Glyceraldehyde 3-phosphate + Indole  (cytosol)
   Rhea http://identifiers.org/rhea/14082

14. Tryptophan synthase (indole), EC 4.2.1.122, 4.2.1.20
   Indole + L-Serine -> H2O + L-Tryptophan  (cytosol)
   Rhea http://identifiers.org/rhea/26434

15. Phenylalanine transaminase, EC 2.6.1.1, 2.6.1.5, 2.6.1.57
   2-Oxoglutarate + L-Phenylalanine <-> L-Glutamate + Phenylpyruvate  (cytosol)

16. Tyrosine transaminase, EC 2.6.1.1, 2.6.1.5, 2.6.1.57
   2-Oxoglutarate + L-Tyrosine <-> 3-(4-Hydroxyphenyl)pyruvate + L-Glutamate  (cytosol)
   Rhea http://identifiers.org/rhea/15096

17. Chorismate mutase, EC 5.4.99.5
   Chorismate -> Prephenate  (cytosol)
   Rhea http://identifiers.org/rhea/13900

18. Prephenate dehydrogenase, EC 1.3.1.12
   NAD+ + Prephenate -> 3-(4-Hydroxyphenyl)pyruvate + CO2 + NADH  (cytosol)
   Rhea http://identifiers.org/rhea/13871

19. Prephenate dehydratase, EC 4.2.1.51, 4.2.1.91
   H+ + Prephenate -> CO2 + H2O + Phenylpyruvate  (cytosol)

Subsystem: Tyrosine, Tryptophan, and Phenylalanine Metabolism